Cardiolipin Biosynthesis CL(14:1(11Z)/18:1(11Z)/18:1(9Z)/20:0) (SMP0009425, PW010283)

Organism: Saccharomyces cerevisiae
Category: Metabolic

Description
The biosynthesis of cardiolipin (CL) begins in the endoplasmic reticulum. Glycerone phosphate interacts with an NADPH resulting in the release of NADP and glycerol 3-phosphate. Glycerol 3-phosphate reacts with glycerol-3-phosphate O-acyltransferase resulting in the release of 1-acyl-sn-glycerol 3-phosphate (lysophosphatidic acid or LysoPA). The resulting compound reacts with an acyl-CoA via lysophosphatidate acyltransferase, resulting in the release of a phosphatidic acid (PA or 1,2-diacyl-sn-glycerol 3-phosphate). Phosphatidic acid is transported to the mitochondrial outer membrane. Once in, it gets transported into the mitochondrial inner membrane. The phosphatidic acid reacts with cytidine triphosphate through a phosphatidate cytidyltransferase resulting in the release of a CDP-diacylglycerol (CDP-DG). The resulting compound reacts with a glycerol 3-phosphate through a CDP-diacylglycerol-glycerol-3-phosphate 3-phosphatidyltransferase resulting in the release of cytidine monophosphate and phosphatidylglycerophosphate (PGP). PGP reacts with phosphatidylglycerophosphatase GEP4 resulting in the release of phosphatidylglycerol (PG). PG reacts with a CDP-DG through a cardiolipin synthase resulting in the release of CL and cytidine monophosphate. Cardiolipin remodelling begins with the removal of an acyl chain to form 1-monolysocardiolipin (1-MLCL) via the lipase Cld1p. This is followed by the enzyme Taz1p transferring an acyl chain from a phospholipid (e.g. phosphatidylcholine) to reform cardiolipin.

Proteins
Glycerol-3-phosphate O-acyltransferase 2 (GPT2, P36148); Glycerol-3-phosphate O-acyltransferase 1 (SCT1, P32784); acyl-CoA:lyso-phospholipid acyltransferase (ALE1, Q08548); Probable 1-acyl-sn-glycerol-3-phosphate acyltransferase (SLC1, P33333); Lipase 4 (TGL4, P36165); Lysophosphatidic acid:oleoyl-CoA acyltransferase 1 (LOA1, Q06508); Lipase 5 (TGL5, Q12043); CDP-diacylglycerol--glycerol-3-phosphate 3-phosphatidyltransferase (PGS1, P25578); Phosphatidate cytidylyltransferase, mitochondrial (TAM41, P53230); Phosphatidylglycerophosphatase GEP4, mitochondrial (GEP4, P38812); Protein UPS1, mitochondrial (UPS1, Q05776); Mitochondrial distribution and morphology protein 34 (MDM34, P53083); Phosphatidate cytidylyltransferase (CDS1, P38221); Mitochondrial distribution and morphology protein 35 (MDM35, O60200); Maintenance of mitochondrial morphology protein 1 (MMM1, P41800); Mitochondrial distribution and morphology protein 10 (MDM10, P18409); Mitochondrial distribution and morphology protein 12 (MDM12, Q92328); Cardiolipin synthase (CMP-forming) (CRD1, Q07560); lipase Cldp1 (CENPK1137D_3078, N1P9W4); transacylase Taz1p (CENPK1137D_1833, N1NWI7)

Metabolites
(2E)-Hexadecenoyl-CoA; 1-MLCL(0:0/16:0/16:0/16:0); 1-palmitoylglycerol 3-phosphate; 2-MLCL(16:0/16:0/16:0/0:0); CDP-DG(14:1(11Z)/18:1(11Z)); CDP-DG(18:1(9Z)/20:0); CL(14:1(11Z)/18:1(11Z)/18:1(9Z)/20:0); Coenzyme A; Cytidine monophosphate; Cytidine triphosphate; Glycerol 3-phosphate; Glycerone phosphate; Hydrogen Ion; NADP; NADPH; PA(14:1(11Z)/18:1(11Z)); PG(14:1(11Z)/18:1(11Z)); PGP(14:1(11Z)/18:1(11Z)); Palmityl-CoA; Phosphate; Pyrophosphate; Water

Reactions
1. Hydrogen Ion + Glycerone phosphate + NADPH => NADP + Glycerol 3-phosphate
2. (2E)-Hexadecenoyl-CoA + Glycerol 3-phosphate => Coenzyme A + 1-palmitoylglycerol 3-phosphate; enzyme: Glycerol-3-phosphate O-acyltransferase (GPT2, SCT1)
3. Palmityl-CoA + 1-palmitoylglycerol 3-phosphate => Coenzyme A + PA(14:1(11Z)/18:1(11Z)); enzyme: oleoyl-CoA: lysophosphatidate acyltransferase (LOA1, ALE1, TGL4, SLC1, TGL5)
4. Transport: PA(14:1(11Z)/18:1(11Z)) [Mitochondrial Outer Membrane] => PA(14:1(11Z)/18:1(11Z)) [Inner Membrane]; transporter: Ups1/Mdm35p heterodimer (UPS1, MDM35)
5. Transport: PA(14:1(11Z)/18:1(11Z)) [Endoplasmic Reticulum] => PA(14:1(11Z)/18:1(11Z)) [Mitochondrial Outer Membrane]; transporter: ERMES COMPLEX (MMM1, MDM12, MDM10, MDM34)
6. PA(14:1(11Z)/18:1(11Z)) + Cytidine triphosphate + Hydrogen Ion => Pyrophosphate + CDP-DG(14:1(11Z)/18:1(11Z)); enzyme: Phosphatidate cytidylyltransferase (CDS1, TAM41); EC 2.7.7.41
7. Glycerol 3-phosphate + CDP-DG(14:1(11Z)/18:1(11Z)) => Cytidine monophosphate + Hydrogen Ion + PGP(14:1(11Z)/18:1(11Z)); enzyme: CDP-diacylglycerol--glycerol-3-phosphate 3-phosphatidyltransferase (PGS1); EC 2.7.8.5
8. Water + PGP(14:1(11Z)/18:1(11Z)) => PG(14:1(11Z)/18:1(11Z)) + Phosphate; enzyme: Phosphatidylglycerophosphatase GEP4, mitochondrial (GEP4); EC 3.1.3.27
9. PG(14:1(11Z)/18:1(11Z)) + CDP-DG(18:1(9Z)/20:0) => Cytidine monophosphate + Hydrogen Ion + CL(14:1(11Z)/18:1(11Z)/18:1(9Z)/20:0); enzyme: Cardiolipin synthase (CMP-forming) (CRD1); EC 2.7.8.41
10. CL(14:1(11Z)/18:1(11Z)/18:1(9Z)/20:0) => CL(14:1(11Z)/18:1(11Z)/18:1(9Z)/20:0) (the change is not specified)
11. CL(14:1(11Z)/18:1(11Z)/18:1(9Z)/20:0) => 1-MLCL(0:0/16:0/16:0/16:0); enzyme: lipase Cldp1 (CENPK1137D_3078)
12. 1-MLCL(0:0/16:0/16:0/16:0) => 2-MLCL(16:0/16:0/16:0/0:0)
13. 2-MLCL(16:0/16:0/16:0/0:0) => 2-MLCL(16:0/16:0/16:0/0:0) (the change is not specified)
14. 2-MLCL(16:0/16:0/16:0/0:0) => CL(14:1(11Z)/18:1(11Z)/18:1(9Z)/20:0); enzyme: transacylase Taz1p (CENPK1137D_1833)